One subsystem of Path2Models BMID000000142466, a genome-scale metabolic model of Staphylococcus aureus (strain 04-02981): 24 reactions and 24 genes.
The model assigns no subsystems; reactions are grouped by the KEGG pathway of their KEGG reaction, so a group may be only a fragment of its pathway. Arrows are two-way because the pipeline did not curate directions.

reaction | equation | compartment | EC | gene rule | PMID
10-Formyltetrahydrofolate:L-methionyl-tRNA N-formyltransferase | (6S)-5,6,7,8-tetrahydrofolate + N-formylmethionyl-tRNA(fMet) <=> 10-formyltetrahydrofolate(2-) + Met-tRNA(Met) | intracellular | 2.1.2.9 | SA2981_1174 | -
L-Methionine:tRNAMet ligase (AMP-forming) | H(+) + diphosphate(3-) + AMP + Met-tRNA(Met) <=> ATP + L-methionine zwitterion + tRNA(Met) | intracellular | 6.1.1.10 | SA2981_0465 | -
L-Cysteine:tRNA(Cys) ligase (AMP-forming) | H(+) + ATP + L-cysteine zwitterion + tRNA(Cys) <=> diphosphate(3-) + AMP + L-cysteinyl-tRNA(Cys) | intracellular | 6.1.1.16 | SA2981_0505 | -
L-Isoleucine:tRNA(Ile) ligase (AMP-forming) | H(+) + diphosphate(3-) + AMP + L-isoleucyl-tRNA(Ile) <=> L-isoleucine zwitterion + ATP + tRNA(Ile) | intracellular | 6.1.1.5 | SA2981_1151 | -
L-Asparagine:tRNA(Asn) ligase (AMP-forming) | H(+) + diphosphate(3-) + AMP + Asn-tRNA(Asn) <=> L-asparagine zwitterion + ATP + tRNA(Asn) | intracellular | 6.1.1.22 | SA2981_1410 | -
L-Histidine:tRNA(His) ligase (AMP-forming) | H(+) + diphosphate(3-) + AMP + L-histidyl-tRNA(His) <=> L-histidine zwitterion + ATP + tRNA(His) | intracellular | 6.1.1.21 | SA2981_1589 | -
L-Phenylalanine:tRNA(Ala) ligase (AMP-forming) | H(+) + diphosphate(3-) + AMP + L-phenylalanyl-tRNA(Phe) <=> ATP + tRNA(Phe) + L-phenylalanine | intracellular | 6.1.1.20 | SA2981_1094 or SA2981_1095 | -
L-Arginine:tRNA(Arg) ligase (AMP-forming) | 2 H(+) + diphosphate(3-) + AMP + Arg-tRNA(Arg) <=> ATP + L-argininium(1+) + tRNA(Arg) | intracellular | 6.1.1.19 | SA2981_0584 | -
glycine:tRNA(Gly) ligase (AMP-forming) | H(+) + diphosphate(3-) + AMP + glycyl-tRNA(Gly) <=> glycine + ATP + tRNA(Gly) | intracellular | 6.1.1.14 | SA2981_1523 | -
L-Aspartate:tRNA(Asp) ligase (AMP-forming) | ATP + L-aspartate(1-) + tRNA(Asp) <=> diphosphate(3-) + AMP + L-aspartyl-tRNA(Asn) | intracellular | 6.1.1.12, 6.1.1.23 | SA2981_1588 | -
Asp-tRNA(Asn):L-glutamine amido-ligase (ADP-forming) | H2O + ATP + L-glutamine zwitterion + L-aspartyl-tRNA(Asn) <=> 2 H(+) + ADP + L-glutamate + Asn-tRNA(Asn) + phosphate | intracellular | 6.3.5.6 | SA2981_1856 or SA2981_1857 or SA2981_1858 | -
Glu-tRNA(Gln):L-glutamine amido-ligase(ADP-forming) | H2O + ATP + L-glutamine zwitterion + L-glutamyl-tRNA(Glu) <=> 2 H(+) + ADP + L-glutamate + Gln-tRNA(Gln) + phosphate | intracellular | 6.3.5.7 | SA2981_1856 or SA2981_1857 or SA2981_1858 | -
L-Glutamate:tRNA(Gln) ligase (AMP-forming) | H(+) + ATP + tRNA(Gln) + L-glutamate <=> diphosphate(3-) + AMP + L-glutamyl-tRNA(Glu) | intracellular | 6.1.1.24 | SA2981_0503 | -
L-glutamate:tRNA(Glu) ligase (AMP-forming) | ATP + L-glutamate + tRNA(Glu) <=> diphosphate(3-) + AMP + L-glutamyl-tRNA(Glu) | intracellular | 6.1.1.17, 6.1.1.24 | SA2981_0503 | -
L-Serine:tRNA(Ser) ligase (AMP-forming) | H(+) + diphosphate(3-) + AMP + L-seryl-tRNA(Ser) <=> ATP + L-serine + tRNA(Ser) | intracellular | 6.1.1.11 | SA2981_0009 | -
L-serine:tRNASec ligase (AMP-forming) | H(+) + ATP + L-serine + tRNA(Sec) <=> diphosphate(3-) + AMP + L-seryl-tRNA(Sec) | intracellular | 6.1.1.11 | SA2981_0009 | -
L-Valine:tRNAVal ligase (AMP-forming) | H(+) + diphosphate(3-) + AMP + L-valyl-tRNA(Val) <=> L-valine zwitterion + ATP + tRNA(Val) | intracellular | 6.1.1.9 | SA2981_1622 | -
L-Alanine:tRNA(Ala) ligase (AMP-forming) | H(+) + diphosphate(3-) + AMP + Ala-tRNA(Ala) <=> ATP + L-alanine zwitterion + tRNA(Ala) | intracellular | 6.1.1.7 | SA2981_1576 | -
L-Lysine:tRNALys ligase (AMP-forming) | H(+) + ATP + L-lysinium(1+) + MNXM95609 <=> diphosphate(3-) + AMP + L-lysyl-tRNA(Lys) | intracellular | 6.1.1.6 | SA2981_0492 | -
L-Leucine:tRNA(Leu) ligase (AMP-forming) | H(+) + diphosphate(3-) + AMP + Leu-tRNA(Leu) <=> L-leucine zwitterion + ATP + tRNA(Leu) | intracellular | 6.1.1.4 | SA2981_1716 | -
L-Threonine:tRNA(Thr) ligase (AMP-forming) | H(+) + diphosphate(3-) + AMP + L-threonyl-tRNA(Thr) <=> L-threonine zwitterion + ATP + tRNA(Thr) | intracellular | 6.1.1.3 | SA2981_1642 | -
L-Tryptophan -tRNA(Trp) ligase (AMP-forming) | H(+) + diphosphate(3-) + AMP + L-tryptophyl-tRNA(Trp) <=> ATP + tRNA(Trp) + L-tryptophan zwitterion | intracellular | 6.1.1.2 | SA2981_0951 | -
L-Tyrosine:tRNA(Tyr) ligase (AMP-forming) | H(+) + diphosphate(3-) + AMP + L-tyrosyl-tRNA(Tyr) <=> ATP + L-tyrosine zwitterion + tRNA(Tyr) | intracellular | 6.1.1.1 | SA2981_1687 | -
L-proline:tRNA(Pro) ligase (AMP-forming) | H(+) + diphosphate(3-) + AMP + L-prolyl-tRNA(Pro) <=> L-proline + ATP + tRNA(Pro) | intracellular | 6.1.1.15 | SA2981_1221 | -

Subsystem: Aminoacyl-tRNA biosynthesis